Arginine and proline metabolism in an organism or community that the file does not name
Subsystem of SRR9206191.asm1 (Gibbons-Lab/2021_microbiome_course_data), a genome-scale metabolic model of an organism or community that the file does not name. It holds 30 reactions and 20 genes.
The model file names no subsystems; reactions are grouped by the subsystem or pathway that their identifiers have in BiGG, VMH, KEGG or MetaCyc, so a group may be only a fragment of its pathway.

reaction | equation | compartment | EC | gene rule | PMID
ABTA: 4-aminobutyrate transaminase | 4-Aminobutanoate + 2-Oxoglutarate => L-Glutamate + Succinic semialdehyde | cytosol | 2.6.1.19 | k141_107_38 | -
ACOTA: Acetylornithine transaminase | N2-Acetyl-L-ornithine + 2-Oxoglutarate <=> N-Acetyl-L-glutamate 5-semialdehyde + L-Glutamate | cytosol | 2.6.1.11 | k141_107_38 | -
AGPR: N-acetyl-g-glutamyl-phosphate reductase | N-Acetyl-L-glutamate 5-semialdehyde + Nicotinamide adenine dinucleotide phosphate + Phosphate <=> N-Acetyl-L-glutamyl 5-phosphate + H+ + Nicotinamide adenine dinucleotide phosphate - reduced | cytosol | 1.2.1.38 | k141_107_37 | -
NACODA: N-acetylornithine deacetylase | N-Acetyl-L-glutamate 5-semialdehyde + H2O => Acetate + L-Glutamate 5-semialdehyde | cytosol | - | k141_82_149 | -
G5SADs: L-glutamate 5-semialdehyde dehydratase (spontaneous) | L-Glutamate 5-semialdehyde => 1-Pyrroline-5-carboxylate + H2O + H+ | cytosol | - | none (spontaneous) | -
P5CR: Pyrroline-5-carboxylate reductase | 1-Pyrroline-5-carboxylate + 2 H+ + Nicotinamide adenine dinucleotide phosphate - reduced => Nicotinamide adenine dinucleotide phosphate + L-Proline | cytosol | 1.5.1.2 | k141_107_39 or k141_69_10 | -
P5CRx: Pyrroline-5-carboxylate reductase(nadh) | 1-Pyrroline-5-carboxylate + 2 H+ + Nicotinamide adenine dinucleotide - reduced => Nicotinamide adenine dinucleotide + L-Proline | cytosol | 1.5.1.2, 1.5.99.8 | k141_107_39 or k141_69_10 | -
ORNTA: Ornithine transaminase | 2-Oxoglutarate + Ornithine <=> L-Glutamate 5-semialdehyde + L-Glutamate | cytosol | 2.6.1.13 | k141_107_38 | -
GLU5K: Glutamate 5-kinase | ATP + L-Glutamate => ADP + L-Glutamate 5-phosphate | cytosol | 2.7.2.11 | k141_104_33 or k141_104_34 | -
G5SD: Glutamate-5-semialdehyde dehydrogenase | L-Glutamate 5-phosphate + H+ + Nicotinamide adenine dinucleotide phosphate - reduced => L-Glutamate 5-semialdehyde + Nicotinamide adenine dinucleotide phosphate + Phosphate | cytosol | 1.2.1.41 | k141_104_34 | -
G5SD2: Glutamate 5 semialdehyde dehydrogenase | L-Glutamate 5-phosphate + H+ + Nicotinamide adenine dinucleotide - reduced => L-Glutamate 5-semialdehyde + Nicotinamide adenine dinucleotide + Phosphate | cytosol | 1.2.1.41 | k141_104_34 | -
ACGK: Acetylglutamate kinase | N-Acetyl-L-glutamate + ATP => N-Acetyl-L-glutamyl 5-phosphate + ADP | cytosol | 2.7.2.8 | k141_110_23 | -
ACODA: Acetylornithine deacetylase | N2-Acetyl-L-ornithine + H2O => Acetate + Ornithine | cytosol | 3.5.1.14, 3.5.1.16 | k141_82_149 | -
OCBT: Ornithine carbamoyltransferase | Carbamoyl phosphate + Ornithine <=> L-Citrulline + H+ + Phosphate | cytosol | 2.1.3.3 | k141_104_35 | -
ARGSS: Argininosuccinate synthase | L-Aspartate + ATP + L-Citrulline => AMP + N(omega)-(L-Arginino)succinate + H+ + Diphosphate | cytosol | 6.3.4.5 | k141_104_19 or k141_107_36 | -
ARGSL: Argininosuccinate lyase | N(omega)-(L-Arginino)succinate <=> L-Arginine + Fumarate | cytosol | 4.3.2.1 | k141_104_19 | -
ARGDC: Arginine decarboxylase | L-Arginine + H+ => Agmatine + CO2 | cytosol | 4.1.1.19 | k141_110_24 | -
ARUH: L Arginine pyruvate transaminase | L-Arginine + Pyruvate <=> 2-Oxoarginine + L-Alanine | cytosol | 2.6.1.84 | k141_110_43 | -
AMPTASEPG: Aminopeptidase (pro-gly) | H2O + L-Prolinylglycine => Glycine + L-Proline | cytosol | - | k141_13_41 or k141_87_44 | -
ARGDCpp: Arginine decarboxylase | L-Arginine + H+ => Agmatine + CO2 | periplasm | 4.1.1.19 | k141_110_24 | -
CBPS: Carbamoyl-phosphate synthase (glutamine-hydrolysing) | 2 ATP + L-Glutamine + H2O + Bicarbonate => 2 ADP + Carbamoyl phosphate + L-Glutamate + 2 H+ + Phosphate | cytosol | 6.3.5.5 | k141_51_21 or k141_51_22 or (k141_33_297 and k141_51_21) or (k141_51_21 and k141_51_22) | -
HPROa: L hydroxyproline reductase  NAD | L 1 Pyrroline 3 hydroxy 5 carboxylate + 2 H+ + Nicotinamide adenine dinucleotide - reduced => Trans 4 Hydroxy L proline + Nicotinamide adenine dinucleotide | cytosol | 1.5.1.12, 1.5.1.2 | k141_69_10 | -
HPROb: L hydroxyproline reductase  NADP | L 1 Pyrroline 3 hydroxy 5 carboxylate + 2 H+ + Nicotinamide adenine dinucleotide phosphate - reduced <=> Trans 4 Hydroxy L proline + Nicotinamide adenine dinucleotide phosphate | cytosol | 1.5.1.12, 1.5.1.2 | k141_69_10 | -
MTRK: 5-methylthioribose kinase | 5-Methylthio-D-ribose + ATP => 5-Methylthio-5-deoxy-D-ribose 1-phosphate + ADP + H+ | cytosol | 2.7.1.100 | - | -
MTRI: 5-methylthioribose-1-phosphate isomerase | 5-Methylthio-5-deoxy-D-ribose 1-phosphate <=> 5-Methylthio-5-deoxy-D-ribulose 1-phosphate | cytosol | 5.3.1.23 | - | -
MDRPD: 5-Methylthio-5-deoxy-D-ribulose 1-phosphate dehydratase | 5-Methylthio-5-deoxy-D-ribulose 1-phosphate => 2,3-diketo-5-methylthio-1-phosphopentane + H2O | cytosol | 4.2.1.109 | - | -
PY5CCR | L 1 Pyrroline 3 hydroxy 5 carboxylate + Nicotinamide adenine dinucleotide - reduced + 2 H+ => Trans 4 Hydroxy L proline + Nicotinamide adenine dinucleotide | cytosol | - | k141_69_10 | -
PY5CCR2 | L 1 Pyrroline 3 hydroxy 5 carboxylate + Nicotinamide adenine dinucleotide phosphate - reduced + 2 H+ => Trans 4 Hydroxy L proline + Nicotinamide adenine dinucleotide phosphate | cytosol | - | k141_69_10 | -
PY5CDHE | L 1 Pyrroline 3 hydroxy 5 carboxylate + 2 H2O + Nicotinamide adenine dinucleotide phosphate => L erythro 4 Hydroxyglutamate + H+ + Nicotinamide adenine dinucleotide phosphate - reduced | cytosol | - | - | -
EHGLAT: L erythro 4 Hydroxyglutamate2 oxoglutarate aminotransferase | 2-Oxoglutarate + L erythro 4 Hydroxyglutamate => 4 Hydroxy 2 oxoglutarate + L-Glutamate | cytosol | 2.6.1.23 | k141_50_135 or k141_52_11 | -

Genes: k141_107_38, k141_110_23, k141_82_149, k141_107_37, k141_13_41, k141_87_44, k141_110_24, k141_104_19, k141_107_36, k141_110_43, k141_51_21, k141_51_22, k141_33_297, k141_50_135, k141_52_11, k141_104_34, k141_104_33, k141_69_10, k141_104_35, k141_107_39